One subsystem of Path2Models BMID000000141428, a genome-scale metabolic model of Bordetella pertussis (strain Tohama I / ATCC BAA-589 / NCTC 13251): 1 reaction and 6 genes.
The model assigns no subsystems; reactions are grouped by the KEGG pathway of their KEGG reaction, so a group may be only a fragment of its pathway. Arrows are two-way because the pipeline did not curate directions.

1. Acetyl-CoA:carbon-dioxide ligase (ADP-forming), EC 6.4.1.2
   H(+) + malonyl-CoA(5-) + ADP + phosphate <=> acetyl-CoA(4-) + ATP + bicarbonate  (intracellular)
   Genes: BP0883 or BP0889 or BP1910 or BP2996 or BP2997 or BP3591
   KEGG R00742

Subsystem: Tetracycline biosynthesis